biotin-carboxyl carrier protein assembly in an organism or community that the file does not name
Subsystem of GCA_900200035.1 (dienerlab/2026_strain_course), a genome-scale metabolic model of an organism or community that the file does not name. It holds 6 reactions and 5 genes.

1. Acetyl-CoA carbon-dioxide ligase, EC 2.1.3.15
   Acetyl-CoA + carboxybiotin → Malonyl-CoA + BIOT  (cytosol)
   Genes: FZTC01000014_1_351 and FZTC01000022_1_241

2. Biotin:CoA ligase (AMP-forming), EC 6.3.4.15
   ATP + BIOT → PPi + Biotinyl-5-AMP  (cytosol)
   Genes: FZTC01000008_1_2

3. Biotinyl-5'-AMP:apo-[carboxylase] ligase (AMP-forming), EC 6.3.4.15
   Biotinyl-5-AMP + Apo-[carboxylase] → H+ + AMP + Holo-[carboxylase]  (cytosol)
   Genes: FZTC01000008_1_2

4. biotin-carboxyl-carrier-protein:carbon-dioxide ligase (ADP-forming), EC 6.3.4.14
   ATP + H2CO3 + Holo-[carboxylase] → Phosphate + H+ + ADP + Carboxybiotin-carboxyl-carrier protein  (cytosol)
   Genes: FZTC01000019_1_279 or FZTC01000045_1_137

5. Acetyl-CoA:carbon-dioxide ligase (ADP-forming), EC 2.1.3.15
   Acetyl-CoA + Carboxybiotin-carboxyl-carrier protein → Malonyl-CoA + Holo-[carboxylase]  (cytosol)
   Genes: FZTC01000014_1_351 and FZTC01000022_1_241

6. Biotin:apo-[acetyl-CoA:carbondioxide ligase (ADP-forming)] ligase (AMP-forming), EC 6.3.4.15
   ATP + BIOT + Apo-[acetyl-CoA carboxylase] → PPi + H+ + AMP + Holo-[acetyl-CoA carboxylase]  (cytosol)
   Genes: FZTC01000008_1_2